bin_019 (David-Lee86/min-com-choc): prenylated FMNH2 biosynthesis
Organism: an organism or community that the file does not name
3 reactions and 2 genes.

1. RXN0-7309
   prenyl diphosphate + H2O → prenyl phosphate + phosphate + H+  (cytosol)

2. RXN-16937
   FMNH2 + prenyl phosphate → prenylated FMNH2 + phosphate  (cytosol)
   Genes: (bin_019_contig21_120517_121089_+) or (bin_019_contig25_150458_151078_+)

3. RXN0-7298
   prenol + ATP → prenyl phosphate + ADP + H+  (cytosol)

Genes: bin_019_contig21_120517_121089_+, bin_019_contig25_150458_151078_+